One subsystem of AGORA2 Acinetobacter lwoffii TG19636, a genome-scale metabolic model of Acinetobacter lwoffii TG19636, version 2.01: 11 reactions and 11 genes.

reaction | equation | compartment | EC | gene rule | PMID
2-Oxo-2,5-dihydrofuran-5-acetate delta3-delat2-isomerase | Muconolactone ⇌ 5-Oxo-4,5-dihydrofuran-2-acetate | cytosol | 5.3.3.4 | B799_RS0106920 | -
3-oxoadipate enol-lactone hydrolase | 5-Oxo-4,5-dihydrofuran-2-acetate + H2O → 3-Oxoadipate + H+ | cytosol | 3.1.1.24 | B799_RS0106870 | -
benzoate 1,2-dioxygenase | benzoate + H+ + NADH + O2 → cis-1,2-dihydroxycyclohexa-3,5-diene-1-carboxylate + NAD+ | cytosol | 1.14.12.10 | B799_RS0106905 or B799_RS0106910 | -
1,2-dihydrodihydroxybenzoate dehydrogenase | cis-1,2-dihydroxycyclohexa-3,5-diene-1-carboxylate + NAD+ → Catechol + CO2 + H+ + NADH | cytosol | 1.3.1.25 | B799_RS0106895 | -
catechol 1,2-dioxygenase | Catechol + O2 → cis,cis-Muconate + H+ | cytosol | 1.13.11.1 | (B799_RS0106915 or WP_005266330.1) or (B799_RS0106915 or WP_005266330.1) | -
muconate cycloisomerase | cis,cis-Muconate + H+ ⇌ mucolactone | cytosol | 5.5.1.1 | B799_RS0106925 | -
Benzoate 1,2-dioxygenase, NADP | benzoate + H+ + NADPH + O2 → cis-1,2-dihydroxycyclohexa-3,5-diene-1-carboxylate + NADP+ | cytosol | 1.14.12.10 | B799_RS0106905 or B799_RS0106910 | -
4-carboxymuconolactone decarboxylase | 2-Carboxy-2,5-dihydro-5-oxofuran-2-acetate + H+ → 5-Oxo-4,5-dihydrofuran-2-acetate + CO2 | cytosol | 4.1.1.44 | (WP_004279664.1 or B799_RS0105270) or WP_004279588.1 | -
catechol:oxygen 1,2-oxidoreductase | 3-Chlorocatechol + O2 ⇌ 2-Chloro-cis,cis-muconate + 2 H+ | cytosol | - | WP_005266330.1 or B799_RS0106915 | -
catechol:oxygen 1,2-oxidoreductase | O2 + 3,4,6-Trichlorocatechol ⇌ 2 H+ + 2,3,5-Trichloro-cis,cis-muconate | cytosol | - | B799_RS0106915 or WP_005266330.1 | -
catechol 1,2-dioxygenase | 4-Chlorocatechol + O2 ⇌ 3-Chloro-cis,cis-muconate + 2 H+ | cytosol | - | B799_RS0106915 or WP_005266330.1 | -

Subsystem: Benzoate degradation